One subsystem of M_barkeri_model_iMG746_trimmed (MathCancer/PhysiCell), a genome-scale metabolic model of an organism or community that the file does not name: 5 reactions and 7 genes.

reaction | equation | compartment | EC | gene rule | PMID
NAD synthase nh3 | ATP + Deamino-NAD + Ammonium => AMP + H + Nicotinamide-adenine-dinucleotide + Diphosphate | cytoplasm | 6.3.1.5, 6.3.5.1 | Mbar_A0269 or Mbar_A2320 | -
glutamine synthetase | ATP + L-Glutamate + Ammonium => ADP + L-Glutamine + H + Phosphate | cytoplasm | 6.3.1.2 | Mbar_A0666 or Mbar_A2180 | -
GMP synthase | ATP + L-Glutamine + H2O + Xanthosine-5-phosphate => AMP + L-Glutamate + GMP + 2 H + Diphosphate | cytoplasm | 6.3.5.2 | Mbar_A0919 and Mbar_A1178 | -
Glutamyl tRNA synthetase | ATP + L-Glutamate + tRNA-Glu => AMP + L-Glutamyl-tRNA-Glu + Diphosphate | cytoplasm | 6.1.1, 6.1.1.17, 6.1.1.24 | Mbar_A1470 | -
NAD synthase glutamine hydrolysing | ATP + Deamino-NAD + L-Glutamine + H2O => AMP + L-Glutamate + H + Nicotinamide-adenine-dinucleotide + Diphosphate | cytoplasm | 6.3.5.1 | Mbar_A0269 or Mbar_A2320 | -

Genes: Mbar_A0666, Mbar_A2180, Mbar_A1470, Mbar_A0919, Mbar_A1178, Mbar_A0269, Mbar_A2320

Subsystem: Glutamine Metabolism